A KEGG organism pathway
Organism: Yersinia pestis D106004 (Prokaryotes > Bacteria > Enterobacteria > Yersinia)
The steps and any description are KEGG's general ones. This genome's genes are matched to them by orthology.

Reaction sequence 1:
1) D-Fructose 6-phosphate => D-Glucosamine 6-phosphate. L-Glutamine + D-Fructose 6-phosphate <=> L-Glutamate + D-Glucosamine 6-phosphate (R00768, EC 2.6.1.16). Catalysed by glutamine---fructose-6-phosphate transaminase (isomerizing): glmS (YPD4_3625).
2) D-Glucosamine 6-phosphate <=> alpha-D-Glucosamine 1-phosphate. alpha-D-Glucosamine 1-phosphate <=> D-Glucosamine 6-phosphate (R02060, EC 5.4.2.10). Catalysed by phosphoglucosamine mutase: mrsA (YPD4_3251).
3) alpha-D-Glucosamine 1-phosphate => N-Acetyl-alpha-D-glucosamine 1-phosphate. Acetyl-CoA + alpha-D-Glucosamine 1-phosphate <=> CoA + N-Acetyl-alpha-D-glucosamine 1-phosphate (R05332, EC 2.3.1.157). Catalysed by bifunctional UDP-N-acetylglucosamine pyrophosphorylase / glucosamine-1-phosphate N-acetyltransferase: YPD4_3626.
4) N-Acetyl-alpha-D-glucosamine 1-phosphate => UDP-N-acetyl-alpha-D-glucosamine. UTP + N-Acetyl-alpha-D-glucosamine 1-phosphate <=> Diphosphate + UDP-N-acetyl-alpha-D-glucosamine (R00416, EC 2.7.7.23). Catalysed by bifunctional UDP-N-acetylglucosamine pyrophosphorylase / glucosamine-1-phosphate N-acetyltransferase: YPD4_3626.
5) UDP-N-acetyl-alpha-D-glucosamine => UDP-N-acetyl-3-(1-carboxyvinyl)-D-glucosamine. Phosphoenolpyruvate + UDP-N-acetyl-alpha-D-glucosamine <=> UDP-N-acetyl-3-(1-carboxyvinyl)-D-glucosamine + Orthophosphate (R00660, EC 2.5.1.7). Catalysed by UDP-N-acetylglucosamine 1-carboxyvinyltransferase: murA (YPD4_3188).
6) UDP-N-acetyl-3-(1-carboxyvinyl)-D-glucosamine => UDP-N-acetylmuramate. UDP-N-acetylmuramate + NAD+ <=> UDP-N-acetyl-3-(1-carboxyvinyl)-D-glucosamine + NADH + H+ (R03191, EC 1.3.1.98). Catalysed by UDP-N-acetylmuramate dehydrogenase: murB (YPD4_3310). Alternatively: UDP-N-acetylmuramate + NADP+ <=> UDP-N-acetyl-3-(1-carboxyvinyl)-D-glucosamine + NADPH + H+ (R03192, EC 1.3.1.98). Catalysed by UDP-N-acetylmuramate dehydrogenase: murB.

Reaction sequence 2:
1) alpha-D-Glucose => alpha-D-Glucose 6-phosphate. ATP + alpha-D-Glucose <=> ADP + alpha-D-Glucose 6-phosphate (R01786, EC 2.7.1.2). Catalysed by glucokinase: glk (YPD4_2608).
2) alpha-D-Glucose 6-phosphate <=> D-Glucose 1-phosphate. D-Glucose 1-phosphate <=> alpha-D-Glucose 6-phosphate (R00959, EC 5.4.2.2). Catalysed by phosphoglucomutase: pgm (YPD4_2344).
3) D-Glucose 1-phosphate <=> UDP-glucose. UTP + D-Glucose 1-phosphate <=> Diphosphate + UDP-glucose (R00289, EC 2.7.7.9). Catalysed by UTP--glucose-1-phosphate uridylyltransferase: galU (YPD4_1370), galF (YPD4_1371).

Reaction sequence 3:
1) D-Fructose 6-phosphate <=> D-Mannose 6-phosphate. D-Mannose 6-phosphate <=> D-Fructose 6-phosphate (R00772, EC 5.3.1.8). Catalysed by mannose-6-phosphate isomerase: manA (YPD4_1989).
2) D-Mannose 6-phosphate <=> D-Mannose 1-phosphate (R01818, EC 5.4.2.8). Catalysed by phosphomannomutase: manB (YPD4_2168), manB (YPD4_2717).
3) D-Mannose 1-phosphate <=> GDP-mannose. GTP + D-Mannose 1-phosphate <=> Diphosphate + GDP-mannose (R00885, EC 2.7.7.13). Catalysed by mannose-1-phosphate guanylyltransferase: YPD4_2719.

Reaction sequence 4:
1) alpha-D-Galactose => alpha-D-Galactose 1-phosphate. ATP + alpha-D-Galactose <=> ADP + alpha-D-Galactose 1-phosphate (R01092, EC 2.7.1.6). Catalysed by galactokinase: galK (YPD4_0989).
2) alpha-D-Galactose 1-phosphate <=> UDP-alpha-D-galactose. UDP-glucose + alpha-D-Galactose 1-phosphate <=> D-Glucose 1-phosphate + UDP-alpha-D-galactose (R00955, EC 2.7.7.12). Catalysed by UDPglucose--hexose-1-phosphate uridylyltransferase: galT (YPD4_0990).

Further reactions:
* 1,6-Anhydro-N-acetyl-beta-muramate => N-Acetylmuramic acid 6-phosphate. ATP + 1,6-Anhydro-N-acetyl-beta-muramate + H2O <=> ADP + N-Acetylmuramic acid 6-phosphate (R12755, EC 2.7.1.170). Catalysed by anhydro-N-acetylmuramic acid kinase: YPD4_1477.
* UDP-glucose => UDP-glucuronate. UDP-glucose + H2O + 2 NAD+ <=> UDP-glucuronate + 2 NADH + 2 H+ (R00286, EC 1.1.1.22). Catalysed by UDPglucose 6-dehydrogenase: YPD4_1912.
* N-Acetyl-D-glucosamine => N-Acetyl-D-glucosamine 6-phosphate. ATP + N-Acetyl-D-glucosamine <=> ADP + N-Acetyl-D-glucosamine 6-phosphate (R01201, EC 2.7.1.59). Catalysed by N-acetylglucosamine kinase: YPD4_2104.
* UDP-glucose <=> UDP-alpha-D-galactose (R00291, EC 5.1.3.2). Catalysed by UDP-glucose 4-epimerase: galE (YPD4_0991).
* D-Glucosamine 6-phosphate => D-Fructose 6-phosphate. D-Glucosamine 6-phosphate + H2O <=> D-Fructose 6-phosphate + Ammonia (R00765, EC 3.5.99.6). Catalysed by glucosamine-6-phosphate deaminase: nagB (YPD4_2394).
* UDP-N-acetyl-alpha-D-glucosamine <=> UDP-N-acetyl-D-mannosamine (R00420, EC 5.1.3.14). Catalysed by UDP-N-acetylglucosamine 2-epimerase (non-hydrolysing): rffE (YPD4_3410).
* N-Acetyl-D-mannosamine => N-Acetyl-D-mannosamine 6-phosphate. ATP + N-Acetyl-D-mannosamine <=> ADP + N-Acetyl-D-mannosamine 6-phosphate (R02705, EC 2.7.1.60). Catalysed by N-acylmannosamine kinase: YPD4_2646.
* N-Acetyl-D-mannosamine 6-phosphate <=> N-Acetyl-D-glucosamine 6-phosphate. N-Acetyl-D-glucosamine 6-phosphate <=> N-Acetyl-D-mannosamine 6-phosphate (R02087, EC 5.1.3.9). Catalysed by N-acylglucosamine-6-phosphate 2-epimerase: YPD4_2649.
* N-Acetyl-D-glucosamine 6-phosphate => D-Glucosamine 6-phosphate. N-Acetyl-D-glucosamine 6-phosphate + H2O <=> D-Glucosamine 6-phosphate + Acetate (R02059, EC 3.5.1.25). Catalysed by N-acetylglucosamine-6-phosphate deacetylase: YPD4_2395.
* N-Acetyl-D-glucosamine => N-Acetyl-D-glucosamine 6-phosphate. Protein N(pi)-phospho-L-histidine + N-Acetyl-D-glucosamine <=> Protein histidine + N-Acetyl-D-glucosamine 6-phosphate (R05199, EC 2.7.1.193). Catalysed by sugar PTS system EIIA component: crr (YPD4_2624).
* Chitobiose => N-Acetyl-D-glucosamine. Chitobiose + H2O <=> 2 N-Acetyl-D-glucosamine (R00022, EC 3.2.1.52). Catalysed by beta-N-acetylhexosaminidase: nagZ (YPD4_2115); hexosaminidase: YPD4_2387.
* N-Acetylmuramic acid 6-phosphate <=> N-Acetyl-D-glucosamine 6-phosphate. (R)-Lactate + N-Acetyl-D-glucosamine 6-phosphate <=> N-Acetylmuramic acid 6-phosphate + H2O (R08555, EC 4.2.1.126). Catalysed by N-acetylmuramic acid 6-phosphate etherase: YPD4_2304.
* N-Acetylmuramate => N-Acetylmuramic acid 6-phosphate. N-Acetylmuramate + Protein N(pi)-phospho-L-histidine <=> N-Acetylmuramic acid 6-phosphate + Protein histidine (R08559, EC 2.7.1.192). Catalysed by sugar PTS system EIIA component: crr.
* alpha-D-Glucose 6-phosphate <=> beta-D-Fructose 6-phosphate (R02740, EC 5.3.1.9). Catalysed by glucose-6-phosphate isomerase: pgi (YPD4_3270).
* alpha-D-Glucose 6-phosphate <=> D-Fructose 6-phosphate (R13199, EC 5.3.1.9). Catalysed by glucose-6-phosphate isomerase: pgi.
* D-Glucose 1-phosphate <=> ADP-glucose. ATP + D-Glucose 1-phosphate <=> Diphosphate + ADP-glucose (R00948, EC 2.7.7.27). Catalysed by glucose-1-phosphate adenylyltransferase: glgC (YPD4_3468).
* D-Glucose 1-phosphate <=> CDP-glucose. CTP + D-Glucose 1-phosphate <=> Diphosphate + CDP-glucose (R00956, EC 2.7.7.33). Catalysed by glucose-1-phosphate cytidylyltransferase: ddhA (YPD4_2732).
* D-Mannose => D-Mannose 6-phosphate. Protein N(pi)-phospho-L-histidine + D-Mannose <=> Protein histidine + D-Mannose 6-phosphate (R02630, EC 2.7.1.191). Catalysed by mannose PTS system EIIAB component: manX (YPD4_1556); mannose PTS system EIIC component: YPD4_1555; mannose PTS system EIID component: YPD4_1554.
* GDP-L-fucose <=> GDP-4-dehydro-6-deoxy-D-mannose. GDP-L-fucose + NADP+ <=> GDP-4-dehydro-6-deoxy-D-mannose + NADPH + H+ (R05692, EC 1.1.1.271). Catalysed by GDP-L-fucose synthase: wcaG (YPD4_2720).
* D-Fructose => D-Fructose 6-phosphate. ATP + D-Fructose <=> ADP + D-Fructose 6-phosphate (R00760, EC 2.7.1.4). Catalysed by fructokinase: YPD4_2812.
* D-Glucose => alpha-D-Glucose 6-phosphate. Protein N(pi)-phospho-L-histidine + D-Glucose <=> Protein histidine + alpha-D-Glucose 6-phosphate (R02738, EC 2.7.1.199). Catalysed by sugar PTS system EIIA component: crr; glucose PTS system EIICB or EIICBA component: ptsG (YPD4_2122).

Other genes on the map:
* YPD4_2650: probable N-acetylneuraminate lyase [K01639; EC 4.1.3.3]
* rffD (YPD4_3409): putative UDP-glucose/GDP-mannose dehydrogenase [K02472; EC 1.1.1.336]
* YPD4_1432: hypothetical protein [K10011; EC 2.1.2.13, 1.1.1.305]
* YPD4_1430: hypothetical protein [K07806; EC 2.6.1.87]
* YPD4_1431: glycosyl transferase [K10012; EC 2.4.2.53]
* YPD4_1433: hypothetical protein [K13014; EC 3.5.1.-]
* YPD4_2721: GDP-mannose 4,6-dehydratase [K01711; EC 4.2.1.47]
* YPD4_2722: hypothetical protein [K01711; EC 4.2.1.47]
* YPD4_2731: CDP-glucose 4,6-dehydratase [K01709; EC 4.2.1.45]
* ddhC (YPD4_2730): putative CDP-4-keto-6-deoxy-D-glucose-3-dehydratase [K12452; EC 1.17.1.1]
* ddhD (YPD4_2733): CDP-6-deoxy-delta-3,4-glucoseen reductase [K00523; EC 1.17.1.1]
* prt (YPD4_2729): paratose synthase [K12453; EC 1.1.1.342]

Compounds on the reference map, across all species:
UDP-glucose; D-Glucose; UDP-N-acetyl-alpha-D-glucosamine; UDP-alpha-D-galactose; D-Fructose 6-phosphate; D-Fructose; GDP-mannose; D-Glucose 1-phosphate; CMP-N-acetylneuraminate; N-Acetyl-D-glucosamine; D-Mannose; UDP-glucuronate; D-Xylose; UDP-D-xylose; D-Glucuronate; UDP-N-acetyl-D-galactosamine; D-Arabinose; L-Arabinose; alpha-D-Glucose; N-Acetylneuraminate; D-Mannose 6-phosphate; GDP-L-fucose; D-Glucosamine; D-Galacturonate; D-Glucosamine 6-phosphate; N-Acetyl-D-glucosamine 6-phosphate; GDP-glucose; alpha-D-Galactose 1-phosphate; Chitin; ADP-glucose; CDP-glucose; UDP-D-galacturonate; D-Mannose 1-phosphate; N-Acetyl-D-mannosamine; alpha-D-Glucose 6-phosphate; Pectin; Chitosan; UDP-L-arabinose; GDP-D-mannuronate; alpha-D-Galactose; Ferricytochrome b5; Ferrocytochrome b5; L-Fucose; UDP-N-acetylmuramate; N-Acetyl-D-galactosamine; UDP-N-acetyl-D-mannosamine; CDP-4-dehydro-6-deoxy-D-glucose; GDP-4-dehydro-6-deoxy-D-mannose; UDP-apiose; Chitobiose; CDP-abequose; UDP-L-rhamnose; GDP-L-galactose; 1,4-beta-D-Xylan; Arabinan; N-Acetylmuramate; GDP-6-deoxy-D-talose; L-Fucose 1-phosphate; GDP-6-deoxy-D-mannose; N-Glycoloyl-neuraminate; CDP-3,6-dideoxy-D-glucose; CDP-3,6-dideoxy-D-mannose; CMP-N-glycoloylneuraminate; UDP-alpha-D-galactofuranose; beta-L-Arabinose 1-phosphate; 1-Phospho-alpha-D-galacturonate; UDP-4-dehydro-6-deoxy-D-glucose; N-Acetyl-D-mannosamine 6-phosphate; CDP-4-dehydro-3,6-dideoxy-D-glucose; N-Acetyl-alpha-D-glucosamine 1-phosphate; UDP-N-acetyl-2-amino-2-deoxy-D-glucuronate; UDP-2-acetamido-4-dehydro-2,6-dideoxyglucose; UDP-2-acetamido-4-amino-2,4,6-trideoxy-alpha-D-glucose; UDP-N-acetyl-3-(1-carboxyvinyl)-D-glucosamine; D-Glucuronate 1-phosphate; D-Glucosaminide; alpha-D-Glucosamine 1-phosphate; UDP-N-acetyl-D-mannosaminouronate; N-Acetylneuraminate 9-phosphate; D-Galactosamine 6-phosphate; UDP-6-sulfoquinovose; UDP-N-acetyl-D-galactosaminuronic acid; GDP-L-gulose; UDP-L-Ara4N; UDP-L-Ara4FN; UDP-L-Ara4O; Undecaprenyl phosphate alpha-L-Ara4FN; Undecaprenyl phosphate alpha-L-Ara4N; alpha-D-Arabinopyranose 1-phosphate; N-Acetylmuramic acid 6-phosphate; GDP-D-arabinopyranose; CDP-4-dehydro-3,6-dideoxy-D-glucose epimer; CDP-ascarylose; UDP-4-keto-rhamnose; N-Acetyl-alpha-D-galactosamine 1-phosphate; UDP-L-arabinofuranose; UDP-2,3-diacetamido-2,3-dideoxy-alpha-D-glucuronate; UDP-2,3-diacetamido-2,3-dideoxy-alpha-D-mannuronate; 1,6-Anhydro-N-acetyl-beta-muramate; UDP-2-acetamido-2,6-dideoxy-beta-L-arabino-hexos-4-ulose; UDP-4-amino-4,6-dideoxy-N-acetyl-beta-L-altrosamine; UDP-2,4-bis(acetamido)-2,4,6-trideoxy-beta-L-altropyranose; 2,4-Bis(acetamido)-2,4,6-trideoxy-beta-L-altropyranose; Pseudaminic acid; CMP-pseudaminic acid; UDP-N,N'-diacetylbacillosamine; UDP-2-acetamido-3-amino-2,3-dideoxy-alpha-D-glucuronate; UDP-2-acetamido-2-deoxy-alpha-D-ribo-hex-3-uluronate; N,N'-Diacetyllegionaminate; CMP-N,N'-diacetyllegionaminate; 2,4-Diacetamido-2,4,6-trideoxy-D-mannopyranose; GDP-4-amino-4,6-dideoxy-alpha-D-mannose; GDP-4-acetamido-4,6-dideoxy-alpha-D-mannose; 3-Deoxy-D-glycero-D-galacto-non-2-ulopyranosonate; N-Acetylmuramic acid alpha-1-phosphate; 3-Deoxy-D-glycero-D-galacto-non-2-ulopyranosonate 9-phosphate; CMP-3-deoxy-D-glycero-D-galacto-non-2-ulopyranosonate; alpha-D-Galactosamine 1-phosphate

The pathway described above: Amino sugar and nucleotide sugar metabolism - Yersinia pestis D106004
KEGG pathway ypd00520
Class: Metabolism > Carbohydrate metabolism

Modules complete in this genome:
* UDP-Glc biosynthesis, Glc => UDP-Glc (M00549)
* UDP-Gal biosynthesis, Gal => UDP-Gal (M00554)
* UDP-GlcNAc biosynthesis, prokaryotes, Fru-6P => UDP-GlcNAc (M00909)
* UDP-MurNAc biosynthesis, Fru-6P => UDP-MurNAc (M00995)
* GDP-Man biosynthesis, Fru-6P => GDP-Man (M01000)

Related pathways:
* Glycolysis / Gluconeogenesis; Pentose and glucuronate interconversions; Fructose and mannose metabolism; Galactose metabolism; Ascorbate and aldarate metabolism; Starch and sucrose metabolism; Polyketide sugar unit biosynthesis; Acarbose and validamycin biosynthesis; Lipopolysaccharide biosynthesis; Peptidoglycan biosynthesis
